Pathway: Metabolic pathways - Silurus meridionalis (southern catfish) (part 10 of 14)
KEGG pathway smeo01100
Organism: Silurus meridionalis (southern catfish) (Eukaryotes > Animals > Fishes > Siluriformes)
Projected from a reference pathway through KEGG orthologs, so not all of it need apply to this organism.

[Further reactions]
* UDP-glucose <=> D-Glucose 1-phosphate. UDP-glucose + H2O <=> UMP + D-Glucose 1-phosphate (R00287, EC 3.6.1.9). Catalysed by ectonucleotide pyrophosphatase/phosphodiesterase family member 1/3: 124392867, enpp1.
* Sucrose <=> D-Glucose + D-Fructose. Sucrose + H2O <=> D-Fructose + D-Glucose (R00801, EC 3.2.1.20). Catalysed by maltase-glucoamylase: si; lysosomal alpha-glucosidase: gaa2 (124377868), gaa (124396615); neutral alpha-glucosidase C: ganc (124390459).
* D-Glucose 1-phosphate <=> alpha-D-Glucose 1,6-bisphosphate. 3-Phospho-D-glyceroyl phosphate + D-Glucose 1-phosphate <=> 3-Phospho-D-glycerate + alpha-D-Glucose 1,6-bisphosphate (R01660, EC 2.7.1.106). Catalysed by glucose-1,6-bisphosphate synthase: pgm2l1 (124395027).
* alpha,alpha-Trehalose <=> D-Glucose. alpha,alpha-Trehalose + H2O <=> 2 D-Glucose (R00010, EC 3.2.1.28). Catalysed by alpha,alpha-trehalase: treh (124395426).
* Cellobiose <=> D-Glucose. Cellobiose + H2O <=> 2 D-Glucose (R00306, EC 3.2.1.21). Catalysed by beta-glucosidase: gba3.
* Cellodextrin <=> Cellobiose. Cellodextrin + (n-2) H2O <=> (n-2) D-Glucose + Cellobiose (R02887, EC 3.2.1.21). Catalysed by beta-glucosidase: gba3.
* beta-D-Glucoside <=> D-Glucose. beta-D-Glucoside + H2O <=> D-Glucose + ROH (R03527, EC 3.2.1.21). Catalysed by beta-glucosidase: gba3.
* UDP-glucuronate <=> D-Glucuronate. UDP-glucuronate + H2O <=> UDP + D-Glucuronate (R08615, EC 2.4.1.17). Catalysed by glucuronosyltransferase: 124377947, 124377948, 124379301, 124379542, 124379740, 124383304, ugt5g1, 124392097, 124392098, ugt5f1, ugt5e1.
* D-Glucuronolactone <=> D-Glucarate. D-Glucuronolactone + NAD+ + 2 H2O <=> D-Glucarate + NADH + H+ (R02957, EC 1.2.1.3). Catalysed by aldehyde dehydrogenase (NAD+): aldh16a1, 124380404, aldh3a1, aldh3a2a, aldh3a2b; aldehyde dehydrogenase family 9 member A1: aldh9a1b, aldh9a1a.1; aldehyde dehydrogenase family 7 member A1: aldh7a1.
* L-Arabitol <=> L-Arabinose. L-Arabitol + NAD+ <=> L-Arabinose + NADH + H+ (R01758, EC 1.1.1.21). Catalysed by aldehyde reductase: 124400938.
* L-Arabitol <=> L-Arabinose. L-Arabitol + NADP+ <=> L-Arabinose + NADPH + H+ (R01759, EC 1.1.1.21). Catalysed by aldehyde reductase: 124400938.
* (GlcNAc)3 (Man)3 (Asn)1 <=> (GlcNAc)3 (LFuc)1 (Man)3 (Asn)1. GDP-L-fucose + G00014 <=> GDP + G10770 (R09319, EC 2.4.1.68). Catalysed by glycoprotein 6-alpha-L-fucosyltransferase: fut8b, fut8a.
* (Gal)1 (GlcNAc)3 (LFuc)1 (Man)3 (Asn)1 <=> (Gal)1 (GlcNAc)2 (LFuc)1 (Man)3 (Asn)1. G13057 + H2O <=> N-Acetyl-D-glucosamine + G13058 (R09323, EC 3.2.1.52). Catalysed by hexosaminidase: hexd (124388682), zgc:113333 (124397379).
* Indole-3-acetaldehyde <=> Indole-3-acetate. Indole-3-acetaldehyde + NAD+ + H2O <=> Indole-3-acetate + NADH + H+ (R02678, EC 1.2.1.3). Catalysed by aldehyde dehydrogenase (NAD+): aldh16a1, 124380404, aldh3a1, aldh3a2a, aldh3a2b; aldehyde dehydrogenase family 9 member A1: aldh9a1b, aldh9a1a.1; aldehyde dehydrogenase family 7 member A1: aldh7a1.
* L-Tryptophan <=> Indolepyruvate. L-Tryptophan + H2O + Oxygen <=> Indolepyruvate + Ammonia + Hydrogen peroxide (R00677, EC 1.4.3.2). Catalysed by L-amino-acid oxidase: il4i1.
* 3,4-Dihydroxyphenylacetaldehyde <=> 3,4-Dihydroxyphenylacetate. 3,4-Dihydroxyphenylacetaldehyde + NAD+ + H2O <=> 3,4-Dihydroxyphenylacetate + NADH + H+ (R03300, EC 1.2.1.5). Catalysed by aldehyde dehydrogenase (NAD(P)+): aldh3b1.
* 3,4-Dihydroxyphenylacetaldehyde <=> 3,4-Dihydroxyphenylacetate. 3,4-Dihydroxyphenylacetaldehyde + NADP+ + H2O <=> 3,4-Dihydroxyphenylacetate + NADPH + H+ (R03302, EC 1.2.1.5). Catalysed by aldehyde dehydrogenase (NAD(P)+): aldh3b1.
* L-Formylkynurenine <=> Formylanthranilate. L-Formylkynurenine + H2O <=> Formylanthranilate + L-Alanine (R03936, EC 3.7.1.3). Catalysed by kynureninase: kynu.
* Formylanthranilate <=> Anthranilate. Formylanthranilate + H2O <=> Formate + Anthranilate (R00988, EC 3.5.1.9). Catalysed by arylformamidase: afmid.
* Anthranilate <=> L-Kynurenine. L-Kynurenine + H2O <=> Anthranilate + L-Alanine (R00987, EC 3.7.1.3). Catalysed by kynureninase: kynu.
* L-Kynurenine <=> 4-(2-Aminophenyl)-2,4-dioxobutanoate. L-Kynurenine + 2-Oxoglutarate <=> 4-(2-Aminophenyl)-2,4-dioxobutanoate + L-Glutamate (R01956, EC 2.6.1.7). Catalysed by kynurenine---oxoglutarate transaminase / cysteine-S-conjugate beta-lyase / glutamine---phenylpyruvate transaminase: 124379187, kyat1, 124392173; kynurenine/2-aminoadipate aminotransferase: aadat.
* 3-Hydroxyanthranilate <=> Cinnavalininate. 2 3-Hydroxyanthranilate + 4 Oxygen <=> Cinnavalininate + 2 Superoxide + 2 Hydrogen peroxide + 2 H+ (R02670, EC 1.11.1.6). Catalysed by catalase: cat.
* Nicotinate D-ribonucleotide <=> Nicotinate. Nicotinate D-ribonucleotide + Diphosphate + ADP + Orthophosphate <=> Nicotinate + 5-Phospho-alpha-D-ribose 1-diphosphate + ATP + H2O + H+ (R01724, EC 6.3.4.21). Catalysed by nicotinate phosphoribosyltransferase: naprt (124401275).
* Nicotinamide <=> 1-Methylnicotinamide. S-Adenosyl-L-methionine + Nicotinamide + H+ <=> S-Adenosyl-L-homocysteine + 1-Methylnicotinamide (R01269, EC 2.1.1.1). Catalysed by nicotinamide N-methyltransferase: zgc:64002 (124378233).
* 1-Methylnicotinamide <=> N1-Methyl-4-pyridone-5-carboxamide. 1-Methylnicotinamide + Oxygen + H2O <=> N1-Methyl-4-pyridone-5-carboxamide + Hydrogen peroxide + H+ (R04085, EC 1.2.3.1). Catalysed by aldehyde oxidase: aox6.
* 1-Methylnicotinamide <=> N1-Methyl-2-pyridone-5-carboxamide. 1-Methylnicotinamide + Oxygen + H2O <=> N1-Methyl-2-pyridone-5-carboxamide + Hydrogen peroxide + H+ (R08408, EC 1.2.3.1). Catalysed by aldehyde oxidase: aox6.
* Nicotinate D-ribonucleotide <=> Deamino-NAD+. Deamino-NAD+ + H2O <=> AMP + Nicotinate D-ribonucleotide (R03004, EC 3.6.1.22, 3.6.1.9). Catalysed by ectonucleotide pyrophosphatase/phosphodiesterase family member 1/3: 124392867, enpp1; NAD+ diphosphatase: nudt12 (124400085).
* Nicotinate D-ribonucleotide <=> Nicotinate D-ribonucleoside. Nicotinate D-ribonucleotide + H2O <=> Nicotinate D-ribonucleoside + Orthophosphate (R03346, EC 3.1.3.5). Catalysed by 5'-nucleotidase: nt5c1aa, nt5c1bb, nt5c2b, 124388385, nt5c1ab, nt5c2l1, nt5c2a; 5'-nucleotidase: nt5e.
* Nicotinate D-ribonucleoside <=> Nicotinate. Nicotinate D-ribonucleoside + Orthophosphate <=> Nicotinate + alpha-D-Ribose 1-phosphate + H+ (R02295, EC 2.4.2.1). Catalysed by purine-nucleoside phosphorylase: pnp4b, pnp5a, pnp6, pnp4a, 124403470.
* Nicotinate D-ribonucleotide <=> Nicotinate D-ribonucleoside. Nicotinate D-ribonucleotide + ADP <=> Nicotinate D-ribonucleoside + ATP (R03347, EC 2.7.1.173). Catalysed by nicotinamide/nicotinate riboside kinase: mibp (124390946), mibp2 (124395932), nmrk2 (124402699).
* NAD+ <=> Nicotinamide. NAD+ + H2O <=> Nicotinamide + ADP-ribose (R00102, EC 3.2.2.6). Catalysed by ADP-ribosyl cyclase 1: 124375480, 124380174; NAD(+) hydrolase SARM1: sarm1 (124394921).
* NAD+ <=> NADP+. ATP + NAD+ <=> ADP + NADP+ (R00104, EC 2.7.1.23). Catalysed by NAD+ kinase: nadkb (124386937), nadk2 (124397632), nadka (124400252).
* NAD+ <=> Nicotinamide. NAD+ + Histone N6-acetyl-L-lysine + H2O <=> Nicotinamide + Histone-L-lysine + O-Acetyl-ADP-ribose + H+ (R10633, EC 2.3.1.286). Catalysed by NAD-dependent protein deacetylase sirtuin 1: sirt1 (124376459); NAD-dependent protein deacetylase sirtuin 2: sirt2 (124402970); NAD-dependent protein deacetylase sirtuin 3: sirt3 (124391500), si:dkey-103i16.6 (124395567); NAD-dependent protein deacetylase/lipoamidase sirtuin 4: sirt4 (124386652); NAD-dependent protein deacetylase sirtuin 5: sirt5 (124377388), 124387393; NAD-dependent protein deacetylase sirtuin 6: sirt6 (124403311); NAD-dependent protein deacetylase sirtuin 7: sirt7 (124390775).
* NAD+ <=> Nicotinamide. NAD+ + Protein N6-acetyl-L-lysine + H2O <=> Nicotinamide + Protein lysine + O-Acetyl-ADP-ribose + H+ (R10634, EC 2.3.1.286). Catalysed by NAD-dependent protein deacetylase sirtuin 1: sirt1; NAD-dependent protein deacetylase sirtuin 2: sirt2; NAD-dependent protein deacetylase sirtuin 3: sirt3, si:dkey-103i16.6; NAD-dependent protein deacetylase/lipoamidase sirtuin 4: sirt4; NAD-dependent protein deacetylase sirtuin 5: sirt5, 124387393; NAD-dependent protein deacetylase sirtuin 6: sirt6; NAD-dependent protein deacetylase sirtuin 7: sirt7.
* NAD+ <=> NADP+. NADPH + NAD+ + H+ <=> NADP+ + NADH + H+ (R13176, EC 7.1.1.1). Catalysed by proton-translocating NAD(P)+ transhydrogenase: 124395684, nnt (124397811).
* dGDP <=> dGTP. dGTP + Pyruvate <=> dGDP + Phosphoenolpyruvate (R01858, EC 2.7.1.40). Catalysed by pyruvate kinase: pklr, pkmb, pkma.
* dGDP <=> dGMP. ATP + dGMP <=> ADP + dGDP (R02090, EC 2.7.4.8). Catalysed by guanylate kinase: guk1a, guk1b.
* dCDP <=> dCMP. ATP + dCMP <=> ADP + dCDP (R01665, EC 2.7.4.14). Catalysed by UMP-CMP kinase: 124388084, 124388086; UMP-CMP kinase 2, mitochondrial: cmpk2.
* dCDP <=> dCMP. dCDP + H2O <=> dCMP + Orthophosphate (R01667, EC 3.6.1.12). Catalysed by dCTP diphosphatase: dctpp1.
* Links Enzyme N6-(lipoyl)lysine + 4-Methyl-2-oxopentanoate and [Dihydrolipoyllysine-residue (2-methylpropanoyl)transferase] S-(3-methylbutanoyl)dihydrolipoyllysine. 4-Methyl-2-oxopentanoate + Enzyme N6-(lipoyl)lysine <=> [Dihydrolipoyllysine-residue (2-methylpropanoyl)transferase] S-(3-methylbutanoyl)dihydrolipoyllysine + CO2 (R01702, EC 1.2.4.4). Catalysed by 2-oxoisovalerate dehydrogenase E1 component subunit alpha: bckdha; 2-oxoisovalerate dehydrogenase E1 component subunit beta: bckdhb.
* L-Arginine <=> N(omega)-Hydroxyarginine. L-Arginine + Oxygen + NADPH + H+ <=> N(omega)-Hydroxyarginine + NADP+ + H2O (R00558, EC 1.14.13.39). Catalysed by nitric-oxide synthase, brain: nos1 (124380832); nitric-oxide synthase, inducible: 124395037, 124395094.
* N(omega)-Hydroxyarginine <=> Nitric oxide. NADPH + 2 N(omega)-Hydroxyarginine + 2 Oxygen + H+ <=> NADP+ + 2 Nitric oxide + 2 L-Citrulline + 2 H2O (R00111, EC 1.14.13.39). Catalysed by nitric-oxide synthase, brain: nos1; nitric-oxide synthase, inducible: 124395037, 124395094.
* 4-Guanidinobutanoate <=> 4-Aminobutanoate. L-Arginine + 4-Aminobutanoate <=> L-Ornithine + 4-Guanidinobutanoate (R01989, EC 2.1.4.1). Catalysed by glycine amidinotransferase: gatm.
* 4-Aminobutanoate <=> Homocarnosine. Homocarnosine + H2O <=> 4-Aminobutanoate + L-Histidine (R01992, EC 3.4.13.18). Catalysed by cytosolic nonspecific dipeptidase: cndp2.
* 4-Guanidinobutanoate <=> 4-Aminobutanoate. 4-Guanidinobutanoate + H2O <=> 4-Aminobutanoate + Urea (R01990, EC 3.5.3.7). Catalysed by taurocyamine/4-guanidinobutanoate/3-guanidinopropanoate hydrolase: agmat (124399129).
* D-Arginine <=> 5-Guanidino-2-oxopentanoate. D-Arginine + H2O + Oxygen <=> 5-Guanidino-2-oxopentanoate + Ammonia + Hydrogen peroxide (R02923, EC 1.4.3.3). Catalysed by D-amino-acid oxidase: 124380481.
* L-Citrulline <=> L-Arginine. 2 L-Arginine + 4 Oxygen + 3 NADPH + 3 H+ <=> 2 Nitric oxide + 2 L-Citrulline + 3 NADP+ + 4 H2O (R00557, EC 1.14.13.39). Catalysed by nitric-oxide synthase, brain: nos1; nitric-oxide synthase, inducible: 124395037, 124395094.
* Pyridoxal phosphate <=> Pyridoxamine phosphate. Pyridoxamine phosphate + H2O + Oxygen <=> Pyridoxal phosphate + Ammonia + Hydrogen peroxide (R00277, EC 1.4.3.5). Catalysed by pyridoxamine 5'-phosphate oxidase: pnpo.
* Pyridoxamine phosphate <=> Pyridoxamine. ATP + Pyridoxamine <=> ADP + Pyridoxamine phosphate (R02493, EC 2.7.1.35). Catalysed by pyridoxine kinase: pdxkb, pdxka.
* Pyridoxamine phosphate <=> Pyridoxamine. Pyridoxamine + Orthophosphate <=> Pyridoxamine phosphate + H2O (R02494, EC 3.1.3.74). Catalysed by pyridoxal phosphatase: 124393180; pyridoxal phosphate phosphatase PHOSPHO2: phospho2.
* D-Gluconic acid <=> D-Glucono-1,5-lactone. D-Glucono-1,5-lactone + H2O <=> D-Gluconic acid (R01519, EC 3.1.1.17). Catalysed by gluconolactonase: rgn.
* Tryptamine <=> Indole-3-acetaldehyde. Tryptamine + H2O + Oxygen <=> Indole-3-acetaldehyde + Ammonia + Hydrogen peroxide (R02173, EC 1.4.3.22, 1.4.3.4). Catalysed by monoamine oxidase: maoa, si:ch211-127i16.2; diamine oxidase: aoc1 (124383752).
* Pregnenolone <=> 3beta-Hydroxypregn-5-en-20-one sulfate. Pregnenolone + Sulfate <=> 3beta-Hydroxypregn-5-en-20-one sulfate + H2O (R08942, EC 3.1.6.2). Catalysed by steryl-sulfatase: sts.
* Pregnenolone <=> 3beta-Hydroxypregn-5-en-20-one sulfate. Pregnenolone + 3'-Phosphoadenylyl sulfate <=> 3beta-Hydroxypregn-5-en-20-one sulfate + Adenosine 3',5'-bisphosphate (R08978, EC 2.8.2.2). Catalysed by alcohol sulfotransferase: 124375572, 124389035, 124389131, 124389449, sult2st3.
* 17alpha-Hydroxyprogesterone <=> Androstenedione. 17alpha-Hydroxyprogesterone + [Reduced NADPH---hemoprotein reductase] + Oxygen <=> Androstenedione + Acetate + [Oxidized NADPH---hemoprotein reductase] + H2O (R08518, EC 1.14.14.32). Catalysed by steroid 17alpha-monooxygenase / 17alpha-hydroxyprogesterone deacetylase: cyp17a1, 124398983.
* Androstenedione <=> 11beta-Hydroxyandrost-4-ene-3,17-dione. 2 Reduced adrenal ferredoxin + Androstenedione + Oxygen + 2 H+ <=> 11beta-Hydroxyandrost-4-ene-3,17-dione + 2 Oxidized adrenal ferredoxin + H2O (R02725, EC 1.14.15.4). Catalysed by steroid 11beta-monooxygenase: 124384380.
* 11beta-Hydroxyandrost-4-ene-3,17-dione <=> Adrenosterone. 11beta-Hydroxyandrost-4-ene-3,17-dione + NADP+ <=> Adrenosterone + NADPH + H+ (R04758, EC 1.1.1.146). Catalysed by corticosteroid 11-beta-dehydrogenase isozyme 1: hsd11b1la.
* Androstenedione <=> 5alpha-Androstane-3,17-dione. 5alpha-Androstane-3,17-dione + NADP+ <=> Androstenedione + NADPH + H+ (R10242, EC 1.3.1.22). Catalysed by 3-oxo-5-alpha-steroid 4-dehydrogenase 1: srd5a1; 3-oxo-5-alpha-steroid 4-dehydrogenase 2: srd5a2a; 3-oxo-5-alpha-steroid 4-dehydrogenase 3 / polyprenol reductase: srd5a3.
* 5alpha-Androstane-3,17-dione <=> Dihydrotestosterone. 5alpha-Androstane-3,17-dione + NADPH + H+ <=> Dihydrotestosterone + NADP+ (R13220, EC 1.1.1.64). Catalysed by testosterone 17beta-dehydrogenase (NADP+): hsd17b3.
* Androsterone <=> 5alpha-Androstane-3,17-dione. Androsterone + NAD+ <=> 5alpha-Androstane-3,17-dione + NADH + H+ (R02476, EC 1.1.1.-). Catalysed by 11-cis-retinol dehydrogenase / 3alpha-hydroxysteroid dehydrogenase: rdh5.
* Androsterone <=> Androsterone glucuronide. Androsterone + UDP-glucuronate <=> Androsterone glucuronide + UDP (R02478, EC 2.4.1.17). Catalysed by glucuronosyltransferase: 124377947, 124377948, 124379301, 124379542, 124379740, 124383304, ugt5g1, 124392097, 124392098, ugt5f1, ugt5e1.
* Progesterone <=> 5beta-Pregnane-3,20-dione. 5beta-Pregnane-3,20-dione + Acceptor <=> Progesterone + Reduced acceptor (R02215, EC 1.3.99.6). Catalysed by 3-oxo-5-beta-steroid 4-dehydrogenase: 124400790.
* Progesterone <=> 11beta-Hydroxyprogesterone. Progesterone + 2 Reduced ferredoxin + Oxygen + 2 H+ <=> 11beta-Hydroxyprogesterone + 2 Oxidized ferredoxin + H2O (R02218, EC 1.14.15.4). Catalysed by steroid 11beta-monooxygenase: 124384380.
* 11beta-Hydroxyprogesterone <=> Corticosterone. 11beta-Hydroxyprogesterone + [Reduced NADPH---hemoprotein reductase] + Oxygen <=> Corticosterone + [Oxidized NADPH---hemoprotein reductase] + H2O (R03849, EC 1.14.14.16). Catalysed by steroid 21-monooxygenase: cyp21a2.
* Progesterone <=> 5beta-Pregnane-3,20-dione. Progesterone + NADPH + H+ <=> 5beta-Pregnane-3,20-dione + NADP+ (R02219, EC 1.3.1.3). Catalysed by 3-oxo-5-beta-steroid 4-dehydrogenase: 124400790.
* Dehydroepiandrosterone <=> Dehydroepiandrosterone sulfate. Dehydroepiandrosterone sulfate + H2O <=> Dehydroepiandrosterone + Sulfate (R03404, EC 3.1.6.2). Catalysed by steryl-sulfatase: sts.
* Dehydroepiandrosterone <=> Dehydroepiandrosterone sulfate. 3'-Phosphoadenylyl sulfate + Dehydroepiandrosterone <=> Adenosine 3',5'-bisphosphate + Dehydroepiandrosterone sulfate (R03405, EC 2.8.2.2). Catalysed by alcohol sulfotransferase: 124375572, 124389035, 124389131, 124389449, sult2st3.
* Estrone <=> Estradiol-17beta. Estradiol-17beta + NAD+ <=> Estrone + NADH + H+ (R02352, EC 1.1.1.62). Catalysed by 17beta-estradiol 17-dehydrogenase: hsd17b1 (124396620); 17beta-estradiol 17-dehydrogenase / very-long-chain 3-oxoacyl-CoA reductase: hsd20b2 (124379010), hsd17b12b (124379869), hsd17b12a (124392550); 17beta-estradiol 17-dehydrogenase / 3alpha(17beta)-hydroxysteroid dehydrogenase (NAD+): hsd17b2; 17beta-estradiol 17-dehydrogenase / 3beta-hydroxysteroid 3-dehydrogenase: hsd17b7.
* Estradiol-17beta <=> 19-Oxotestosterone. 19-Oxotestosterone + Oxygen + [Reduced NADPH---hemoprotein reductase] <=> Estradiol-17beta + Formate + [Oxidized NADPH---hemoprotein reductase] + H2O (R03087, EC 1.14.14.14). Catalysed by aromatase: cyp19a1b, cyp19a1a.
* 19-Oxotestosterone <=> 19-Hydroxytestosterone. 19-Hydroxytestosterone + [Reduced NADPH---hemoprotein reductase] + Oxygen <=> 19-Oxotestosterone + [Oxidized NADPH---hemoprotein reductase] + 2 H2O (R04761, EC 1.14.14.14). Catalysed by aromatase: cyp19a1b, cyp19a1a.
* 19-Hydroxytestosterone <=> Testosterone. Testosterone + [Reduced NADPH---hemoprotein reductase] + Oxygen <=> 19-Hydroxytestosterone + [Oxidized NADPH---hemoprotein reductase] + H2O (R02501, EC 1.14.14.14). Catalysed by aromatase: cyp19a1b, cyp19a1a.
* Testosterone <=> Androstenediol. Testosterone + H+ + NADH <=> Androstenediol + NAD+ (R02499, EC 1.1.1.145, 5.3.3.1). Catalysed by 3beta-hydroxy-Delta5-steroid dehydrogenase / steroid Delta-isomerase: hsd3b1.
* Estriol <=> 16alpha-Hydroxyestrone. Estriol + NAD+ <=> 16alpha-Hydroxyestrone + NADH + H+ (R04681, EC 1.1.1.62). Catalysed by 17beta-estradiol 17-dehydrogenase: hsd17b1; 17beta-estradiol 17-dehydrogenase / very-long-chain 3-oxoacyl-CoA reductase: hsd20b2, hsd17b12b, hsd17b12a; 17beta-estradiol 17-dehydrogenase / 3alpha(17beta)-hydroxysteroid dehydrogenase (NAD+): hsd17b2; 17beta-estradiol 17-dehydrogenase / 3beta-hydroxysteroid 3-dehydrogenase: hsd17b7.
* Estriol <=> 16alpha-Hydroxyestrone. Estriol + NADP+ <=> 16alpha-Hydroxyestrone + NADPH + H+ (R04682, EC 1.1.1.62). Catalysed by 17beta-estradiol 17-dehydrogenase: hsd17b1; 17beta-estradiol 17-dehydrogenase / very-long-chain 3-oxoacyl-CoA reductase: hsd20b2, hsd17b12b, hsd17b12a; 17beta-estradiol 17-dehydrogenase / 3alpha(17beta)-hydroxysteroid dehydrogenase (NAD+): hsd17b2; 17beta-estradiol 17-dehydrogenase / 3beta-hydroxysteroid 3-dehydrogenase: hsd17b7.
* Estrone <=> Estradiol-17beta. Estradiol-17beta + NADP+ <=> Estrone + NADPH + H+ (R02353, EC 1.1.1.62). Catalysed by 17beta-estradiol 17-dehydrogenase: hsd17b1; 17beta-estradiol 17-dehydrogenase / very-long-chain 3-oxoacyl-CoA reductase: hsd20b2, hsd17b12b, hsd17b12a; 17beta-estradiol 17-dehydrogenase / 3alpha(17beta)-hydroxysteroid dehydrogenase (NAD+): hsd17b2; 17beta-estradiol 17-dehydrogenase / 3beta-hydroxysteroid 3-dehydrogenase: hsd17b7.
* Estrone <=> 16alpha-Hydroxyestrone. Estrone + H+ + Oxygen + NADPH <=> 16alpha-Hydroxyestrone + NADP+ + H2O (R02356, EC 1.14.14.1). Catalysed by cytochrome P450 family 3 subfamily A: 124376214, 124377941, 124377943.
* Thymine <=> Thymidine. Thymidine + Orthophosphate <=> Thymine + 2-Deoxy-D-ribose 1-phosphate (R01570, EC 2.4.2.4). Catalysed by thymidine phosphorylase: 124401895.
* Thymidine <=> dTMP. ATP + Thymidine <=> ADP + dTMP (R01567, EC 2.7.1.21). Catalysed by thymidine kinase: tk2 (124379655), tk1 (124391250).
* dTMP <=> dTDP. dTDP + H2O <=> dTMP + Orthophosphate (R02092, EC 3.6.1.5). Catalysed by apyrase: entpd8, entpd3, entpd1.
* dTDP <=> dTTP. dTTP + H2O <=> dTDP + Orthophosphate (R02095, EC 3.6.1.5). Catalysed by apyrase: entpd8, entpd3, entpd1.
* dTTP <=> dTMP. dTTP + H2O <=> dTMP + Diphosphate (R11323, EC 3.6.1.9, 3.6.1.-). Catalysed by ectonucleotide pyrophosphatase/phosphodiesterase family member 1/3: 124392867, enpp1; putative bifunctional nucleoside triphosphate pyrophosphatase / methyltransferase: asmtl.
* Thymidine <=> dTMP. dTMP + H2O <=> Thymidine + Orthophosphate (R01569, EC 3.1.3.5, 3.1.3.89). Catalysed by 5'-nucleotidase: nt5c1aa, nt5c1bb, nt5c2b, 124388385, nt5c1ab, nt5c2l1, nt5c2a; 5'-deoxynucleotidase: hddc2; 5'-nucleotidase: nt5e.
* iGb4-Cer + UDP-N-acetyl-D-galactosamine <=> (Gal)2 (GalNAc)2 (Glc)1 (Cer)1. UDP-N-acetyl-D-galactosamine + iGb4-Cer <=> UDP + G02977 (R11322, EC 2.4.1.88). Catalysed by globoside alpha-N-acetylgalactosaminyltransferase: 124379102, 124379514, 124379517, 124379518, 124379519, 124379520, 124379521.
* Thomsen-Friedenreich antigen <=> Sialyl T antigen. CMP-N-acetylneuraminate + Thomsen-Friedenreich antigen <=> CMP + Sialyl T antigen (R05913, EC 2.4.3.4). Catalysed by beta-galactoside alpha-2,3-sialyltransferase (sialyltransferase 4A): 124392891; beta-galactoside alpha-2,3-sialyltransferase (sialyltransferase 4B): st3gal2 (124395557).
* Sialyl T antigen <=> (Gal)1 (GalNAc)1 (Neu5Ac)2 (Ser/Thr)1. CMP-N-acetylneuraminate + Sialyl T antigen <=> CMP + G00027 (R05914, EC 2.4.3.3, 2.4.3.7). Catalysed by N-acetylgalactosaminide alpha-2,6-sialyltransferase (sialyltransferase 7C): st6galnac3 (124387759); N-acetylgalactosaminide alpha-2,6-sialyltransferase (sialyltransferase 7D): st6galnac4 (124397648); alpha-N-acetylgalactosaminide alpha-2,6-sialyltransferase (sialyltransferase 7A): 124389082; alpha-N-acetylgalactosaminide alpha-2,6-sialyltransferase (sialyltransferase 7B): 124389081, 124389433.
* (GalNAc)1 (GlcNAc)1 (Ser/Thr)1 <=> (Gal)1 (GalNAc)1 (GlcNAc)1 (Ser/Thr)1. UDP-D-galactose + G00031 <=> UDP + G00032 (R07628, EC 2.4.1.-). Catalysed by beta-1,4-galactosyltransferase 5: b4galt5.
* Biotin <=> Biotinyl-5'-AMP. ATP + Biotin <=> Diphosphate + Biotinyl-5'-AMP (R01074, EC 6.3.4.10, 6.3.4.11, 6.3.4.15, 6.3.4.9). Catalysed by biotin---protein ligase: hlcs (124393475).
* Biotinyl-5'-AMP <=> Holo-[carboxylase]. Biotinyl-5'-AMP + Apo-[carboxylase] <=> AMP + Holo-[carboxylase] (R05145, EC 6.3.4.10, 6.3.4.11, 6.3.4.15, 6.3.4.9). Catalysed by biotin---protein ligase: hlcs.
* HCO3- <=> CO2. HCO3- + H+ <=> CO2 + H2O (R10092, EC 4.2.1.1). Catalysed by carbonic anhydrase: ca7 (124380177), ca14 (124384860), ca5a (124386041), ca12 (124391997), ca9 (124393873), ca8 (124394337), 124399857; carbonic anhydrase 2: 124384399, cahz (124403340); carbonic anhydrase 4: 124379184, 124379322, ca4b (124394138), ca4c (124398374).
* Starch <=> alpha-D-Glucose. Starch + H2O <=> D-Glucose + Starch (R01790, EC 3.2.1.3). Catalysed by maltase-glucoamylase: si.
* Starch <=> Dextrin. Starch <=> Dextrin + Maltose (R02112, EC 3.2.1.1). Catalysed by alpha-amylase: amy2a (124402684).
* Maltodextrin <=> Maltose. Maltodextrin + H2O <=> Maltose (R11262, EC 3.2.1.1). Catalysed by alpha-amylase: amy2a.
* Maltose <=> D-Glucose. Maltose + H2O <=> 2 D-Glucose (R00028, EC 3.2.1.20). Catalysed by maltase-glucoamylase: si; lysosomal alpha-glucosidase: gaa2, gaa; neutral alpha-glucosidase C: ganc.
* S-Adenosyl-L-homocysteine <=> S-Adenosyl-L-methionine. S-Adenosyl-L-methionine + Glycine <=> S-Adenosyl-L-homocysteine + Sarcosine (R00367, EC 2.1.1.20). Catalysed by glycine N-methyltransferase: gnmt (124390082).
* 6-Pyruvoyltetrahydropterin <=> 6-Lactoyl-5,6,7,8-tetrahydropterin. 6-Lactoyl-5,6,7,8-tetrahydropterin + NADP+ <=> 6-Pyruvoyltetrahydropterin + NADPH + H+ (R04285, EC 1.1.1.184, 1.1.1.21). Catalysed by aldehyde reductase: 124400938; carbonyl reductase 1: cbr1 (124377931), 124398406, 124398407.
* 6-Lactoyl-5,6,7,8-tetrahydropterin <=> Tetrahydrobiopterin. Tetrahydrobiopterin + NADP+ <=> 6-Lactoyl-5,6,7,8-tetrahydropterin + NADPH + H+ (R01813, EC 1.1.1.153). Catalysed by sepiapterin reductase: spra.
* Tetrahydrobiopterin <=> Dihydrobiopterin. Dihydrobiopterin + NADH + H+ <=> Tetrahydrobiopterin + NAD+ (R01793, EC 1.5.1.34). Catalysed by dihydropteridine reductase: qdprb.1 (124381319), qdpra (124386531).
* 7,8-Dihydrobiopterin <=> Sepiapterin. 7,8-Dihydrobiopterin + NADP+ <=> Sepiapterin + NADPH + H+ (R02975, EC 1.1.1.153, 1.1.1.184). Catalysed by sepiapterin reductase: spra; carbonyl reductase 1: cbr1, 124398406, 124398407.
* Tetrahydrobiopterin <=> Dihydrobiopterin. Dihydrobiopterin + NADPH + H+ <=> Tetrahydrobiopterin + NADP+ (R01794, EC 1.5.1.34). Catalysed by dihydropteridine reductase: qdprb.1, qdpra.
* Tetrahydrobiopterin <=> 4a-Hydroxytetrahydrobiopterin. L-Phenylalanine + Tetrahydrobiopterin + Oxygen <=> L-Tyrosine + 4a-Hydroxytetrahydrobiopterin (R07211, EC 1.14.16.1). Catalysed by phenylalanine-4-hydroxylase: pah.
* 4a-Hydroxytetrahydrobiopterin <=> Dihydrobiopterin. 4a-Hydroxytetrahydrobiopterin <=> Dihydrobiopterin + H2O (R04734, EC 4.2.1.96). Catalysed by 4a-hydroxytetrahydrobiopterin dehydratase: 124398472, pcbd1 (124400019).
* Tetrahydrobiopterin <=> 4a-Hydroxytetrahydrobiopterin. L-Tyrosine + Tetrahydrobiopterin + Oxygen <=> 3,4-Dihydroxy-L-phenylalanine + 4a-Hydroxytetrahydrobiopterin (R07212, EC 1.14.16.2). Catalysed by tyrosine 3-monooxygenase: th, th2.
* Tetrahydrobiopterin <=> 4a-Hydroxytetrahydrobiopterin. L-Tryptophan + Tetrahydrobiopterin + Oxygen <=> 5-Hydroxy-L-tryptophan + 4a-Hydroxytetrahydrobiopterin (R07213, EC 1.14.16.4). Catalysed by tryptophan 5-monooxygenase: tph1b, tph1a, tph2.
* Tetrahydrobiopterin <=> 6-(1'-Hydroxy-2'-oxopropyl)-tetrahydropterin. Tetrahydrobiopterin + NADP+ <=> 6-(1'-Hydroxy-2'-oxopropyl)-tetrahydropterin + NADPH + H+ (R11764, EC 1.1.1.21). Catalysed by aldehyde reductase: 124400938.
* 6-(1'-Hydroxy-2'-oxopropyl)-tetrahydropterin <=> 6-Pyruvoyltetrahydropterin. 6-(1'-Hydroxy-2'-oxopropyl)-tetrahydropterin + NADP+ <=> 6-Pyruvoyltetrahydropterin + NADPH + H+ (R11763, EC 1.1.1.153). Catalysed by sepiapterin reductase: spra.
* Tetrahydrobiopterin <=> 7,8-Dihydrobiopterin. Tetrahydrobiopterin + NADP+ <=> 7,8-Dihydrobiopterin + NADPH + H+ (R11765, EC 1.5.1.3). Catalysed by dihydrofolate reductase: dhfr, zgc:153031.
* Naringenin <=> Naringenin 7-O-beta-D-glucoside. Naringenin 7-O-beta-D-glucoside + H2O <=> Naringenin + beta-D-Glucose (R13081, EC 3.2.1.21). Catalysed by beta-glucosidase: gba3.
* N-Acetylneuraminate <=> N-Acetyl-D-mannosamine. N-Acetylneuraminate <=> N-Acetyl-D-mannosamine + Pyruvate (R01811, EC 4.1.3.3). Catalysed by N-acetylneuraminate lyase: npl (124399616).
* Tyramine <=> 4-Hydroxyphenylacetaldehyde. Tyramine + H2O + Oxygen <=> 4-Hydroxyphenylacetaldehyde + Ammonia + Hydrogen peroxide (R02382, EC 1.4.3.21, 1.4.3.4). Catalysed by monoamine oxidase: maoa, si:ch211-127i16.2; primary-amine oxidase: aoc2.
* Very-long-chain acyl-CoA <=> Very-long-chain trans-2,3-dehydroacyl-CoA. Very-long-chain acyl-CoA + NADP+ <=> Very-long-chain trans-2,3-dehydroacyl-CoA + NADPH + H+ (R10828, EC 1.3.1.93). Catalysed by very-long-chain enoyl-CoA reductase: tecra (124376328), tecrb (124378407), tecrl2a (124384339), tecrl2b (124402984).
* 1,3-Diaminopropane <=> 3-Aminopropanal. 1,3-Diaminopropane + Oxygen + H2O <=> 3-Aminopropanal + Ammonia + Hydrogen peroxide (R03139, EC 1.4.3.21). Catalysed by primary-amine oxidase: aoc2.
* (S)-4-Hydroxymandelonitrile <=> Dhurrin. Dhurrin + H2O <=> (S)-4-Hydroxymandelonitrile + beta-D-Glucose (R10035, EC 3.2.1.21). Catalysed by beta-glucosidase: gba3.
* Sphinganine <=> Sphinganine 1-phosphate. ATP + Sphinganine <=> ADP + Sphinganine 1-phosphate (R02976, EC 2.7.1.91). Catalysed by sphingosine kinase: 124381897, sphk2, 124392618.
* Sphinganine 1-phosphate <=> Ethanolamine phosphate. Sphinganine 1-phosphate <=> Ethanolamine phosphate + Hexadecanal (R02464, EC 4.1.2.27). Catalysed by sphinganine-1-phosphate aldolase: sgpl1.
* Ethanolamine phosphate <=> Acetaldehyde. Ethanolamine phosphate + H2O <=> Acetaldehyde + Ammonia + Orthophosphate (R00748, EC 4.2.3.2). Catalysed by ethanolamine-phosphate phospho-lyase: etnppl (124388112).
* Sphinganine <=> Dihydroceramide. Dihydroceramide + H2O <=> Fatty acid + Sphinganine (R06518, EC 3.5.1.23). Catalysed by dihydroceramidase: acer3 (124393374); acid ceramidase: asah1b, asah1a; neutral ceramidase: asah2.
